One subsystem of AGORA2 Staphylococcus aureus M0404, a genome-scale metabolic model of Staphylococcus aureus M0404, version 2.01: 12 reactions and 9 genes.

- 5-amino-1-(5-phospho-D-ribosyl)imidazole + H2O => 4-Amino-5-hydroxymethyl-2-methylpyrimidine + glycolaldehyde + 0.5 O2 + phosphate in the cytosol. 4-amino-5-hydroxymethyl-2-methylpyrimidine synthetase, no gene assigned.
- 4-Amino-5-hydroxymethyl-2-methylpyrimidine + ATP => 4-Amino-2-methyl-5-phosphomethylpyrimidine + ADP + H+ in the cytosol. hydroxymethylpyrimidine kinase (ATP) (EC 2.7.1.49), encoded by B962_RS13350.
- 4-Amino-2-methyl-5-phosphomethylpyrimidine + ATP => 2-Methyl-4-amino-5-hydroxymethylpyrimidine diphosphate + ADP in the cytosol. phosphomethylpyrimidine kinase (EC 2.7.4.7), encoded by 1224929.3.1813_18.peg.
- 2-Methyl-4-amino-5-hydroxymethylpyrimidine diphosphate + 4-Methyl-5-(2-phosphoethyl)-thiazole + H+ => Diphosphate + Thiamin monophosphate in the cytosol. thiamine-phosphate diphosphorylase (EC 2.5.1.3), encoded by B962_RS13340.
- H2O + Thiamin monophosphate => phosphate + Thiamin in the cytosol. Thiamin Phosphatase (EC 3.1.3.1, 3.1.3.100, 3.1.3.2), no gene assigned.
- ATP + Thiamin => AMP + H+ + Thiamine diphosphate in the cytosol. Thiamin Pyrophosphokinase (Ec 2.7.6.2), encoded by B962_RS08650.
- H2O + Thiamin => 4-Amino-5-hydroxymethyl-2-methylpyrimidine + 4-Methyl-5-(2-hydroxyethyl)-thiazole + H+ in the cytosol. thiaminase (EC 3.5.99.2), encoded by B962_RS13355.
- 4-Methyl-5-(2-hydroxyethyl)-thiazole + ATP => 4-Methyl-5-(2-phosphoethyl)-thiazole + ADP + H+ in the cytosol. hydroxyethylthiazole kinase (EC 2.7.1.50), encoded by B962_RS13345.
- 2-Methyl-4-amino-5-hydroxymethylpyrimidine diphosphate + 4-Methyl-5-[2-(phosphonooxy)ethyl]-1,3-thiazole-2-carboxylate + 2 H+ <=> CO2 + Diphosphate + Thiamin monophosphate in the cytosol. Thiamine-phosphate diphosphorylase, encoded by 1224929.3.1811_5.peg.
- 5-amino-1-(5-phospho-D-ribosyl)imidazole + H2O + NAD+ => 4-Amino-2-methyl-5-phosphomethylpyrimidine + 2 Formate + 3 H+ + NADH in the cytosol. 4-amino-2-methyl-5-phosphomethylpyrimidine synthetase, no gene assigned.
- Adenylyl-[ThiS protein] + S-sulfanylcysteine-[IscS protein] + NADPH <=> AMP + HS-[IscS protein] + NADP+ + Thiocarboxy-[ThiS protein] in the cytosol. tRNA uracil 4-sulfurtransferase, encoded by 1224929.3.1451_21.peg.
- ATP + L-cysteine + 1-deoxy-D-xylulose 5-phosphate + L-tyrosine => 4-Hydroxy-benzyl alcohol + 4-Methyl-5-(2-phosphoethyl)-thiazole + L-alanine + AMP + CO2 + H2O + H+ + Diphosphate in the cytosol. thiazole phosphate synthesis, encoded by unknown genes and B962_RS10970 and unknown gene.

Genes: B962_RS13345, B962_RS13350, 1224929.3.1813_18.peg, 1224929.3.1451_21.peg, B962_RS10970, B962_RS08650, B962_RS13355, B962_RS13340, 1224929.3.1811_5.peg

Subsystem: Thiamine metabolism